EMBL GEMs Desulfovibrio piger, a genome-scale metabolic model of Desulfovibrio piger: subsystems with one or two reactions
The model file names no subsystems; reactions are grouped by the subsystem or pathway that their identifiers have in BiGG, VMH, KEGG or MetaCyc, so a group may be only a fragment of its pathway.

1. Phosphoacetylglucosamine mutase, EC 5.4.2.3
   N-Acetyl-D-glucosamine 6-phosphate ⇌ N-Acetyl-D-glucosamine 1-phosphate  (cytosol)
Subsystem: Aminosugars metabolism

1. Acetyl-CoA synthase (propionate), EC 6.2.1.17
   ATP + Coenzyme A + Propionate (n-C3:0) → AMP + Propanoyl-CoA + Diphosphate  (cytosol)
   Genes: WP_072334525.1
Subsystem: Propanoate metabolism

1. Adenosine kinase
   Adenosine + GTP → AMP + GDP + H+  (cytosol)
   Genes: WP_072335323.1
2. Adenosine kinase
   Adenosine + DGTP → AMP + DGDP + H+  (cytosol)
   Genes: WP_072335323.1
Subsystem: Purine synthesis

1. 4 amino 5 hydroxymethyl 2 methylpyrimidine synthetase
   5-amino-1-(5-phospho-D-ribosyl)imidazole + 2 H+ → 4-Amino-5-hydroxymethyl-2-methylpyrimidine + Glycolaldehyde + Phosphate  (cytosol)
   Genes: WP_072334629.1
Subsystem: Thiamine metabolism

1. Phosphoribosylaminoimidazole carboxylase, EC 4.1.1.21
   5-amino-1-(5-phospho-D-ribosyl)imidazole + CO2 ⇌ 5-amino-1-(5-phospho-D-ribosyl)imidazole-4-carboxylate + H+  (cytosol)
   Genes: WP_072335560.1
Subsystem: IMP Biosynthesis

1. Aldehyde dehydrogenase  formaldehyde  NAD, EC 1.2.1.46
   Formaldehyde + H2O + Nicotinamide adenine dinucleotide → Formate + 2 H+ + Nicotinamide adenine dinucleotide - reduced  (cytosol)
   Genes: WP_072333761.1
Subsystem: Redox Metabolism

1. Aldehyde dehydrogenase (indole-3-acetaldehyde, NAD), EC 1.2.1.3
   H2O + Nicotinamide adenine dinucleotide + Indole 3 acetaldehyde → 2 H+ + Nicotinamide adenine dinucleotide - reduced + Indole 3 acetate  (cytosol)
2. Tryptophan transaminase, EC 2.6.1.27
   2-Oxoglutarate + L-Tryptophan ⇌ L-Glutamate + Indolepyruvate  (cytosol)
   Genes: WP_072334547.1 or WP_072335435.1
Subsystem: Tryptophan metabolism

1. S-adenosylmethione:2-demthylmenaquinone methyltransferase (menaquinone 8)
   2-Demethylmenaquinone 8 + S-Adenosyl-L-methionine + H+ → S-Adenosyl-L-homocysteine + Menaquinol 8  (cytosol)
   Genes: WP_072335061.1
Subsystem: Ubiquinone Biosynthesis

1. L-arginine transport via ABC system, EC 3.6.3.21
   ATP [cytosol] + H2O [cytosol] + L-Arginine [extracellular space] → ADP [cytosol] + L-Arginine [cytosol] + H+ [cytosol] + Phosphate [cytosol]
   Genes: WP_072334751.1 and WP_072334755.1 and WP_072337262.1
2. L-threonine transport via ABC system
   ATP [cytosol] + H2O [cytosol] + L-Threonine [extracellular space] → ADP [cytosol] + H+ [cytosol] + Phosphate [cytosol] + L-Threonine [cytosol]
   Genes: (QDP65_RS08405 [WP_006003511_1] and WP_072333805.1 and WP_072334190.1 and WP_072334193.1 and WP_072337574.1) or (WP_072331683.1 and WP_072331686.1 and WP_072331689.1 and WP_072331692.1 and WP_072334196.1)
Subsystem: ATP-driven transport

1. R R  butanediol dehydrogenase, EC 1.1.1.4
   Nicotinamide adenine dinucleotide + R R 2 3 Butanediol ⇌ H+ + Nicotinamide adenine dinucleotide - reduced + R Acetoin  (cytosol)
   Genes: WP_072337641.1
2. HCO3 equilibration reaction, EC 4.2.1.1
   CO2 + H2O ⇌ H+ + Bicarbonate  (cytosol)
   Genes: WP_072336351.1 (can also be spontaneous)
Subsystem: Butanoate metabolism

1. Deoxyguanosine kinase, EC 2.7.1.113, 2.7.1.145, 2.7.1.74
   ATP + Deoxyguanosine → ADP + DGMP + H+  (cytosol)
Subsystem: Purine metabolism

1. Fatty acid  CoA ligase  tetradecanoate
   ATP + Coenzyme A + Tetradecanoate (n-C14:0) → AMP + Diphosphate + Tetradecanoyl-CoA (n-C14:0CoA)  (cytosol)
   Genes: WP_072332110.1 or WP_072335694.1
Subsystem: Fatty Acid Degradation

1. Fatty acid biosynthesis (n-C20:0)
   3 H+ + Malonyl-[acyl-carrier protein] + 2 Nicotinamide adenine dinucleotide phosphate - reduced + Octadecanoyl-ACP (n-C18:0ACP) → Acyl carrier protein + CO2 + H2O + 2 Nicotinamide adenine dinucleotide phosphate + Eicosanoyl-ACP (n-C20:0)  (cytosol)
Subsystem: Fatty acid synthesis

1. Formate Dehydrogenase(Ferredoxin dependent)
   CO2 + H+ + Ferredoxin (reduced form 4:2) → Formate + Ferredoxin (oxidized form 4:2)  (cytosol)
   Genes: WP_072331963.1 or WP_083575289.1
2. 5,10-methylenetetrahydrofolate reductase (Ferredoxin) Electron bifurcating
   H+ + 5,10-Methylenetetrahydrofolate + 2 Nicotinamide adenine dinucleotide - reduced + Ferredoxin (oxidized form 4:2) ⇌ 5-Methyltetrahydrofolate + 2 Nicotinamide adenine dinucleotide + Ferredoxin (reduced form 4:2)  (cytosol)
Subsystem: Wood Ljungadhl Pathway

1. Flavodoxin reductase (NADPH)
   2 Flavodoxin semi oxidized + Nicotinamide adenine dinucleotide phosphate - reduced → 2 Flavodoxin reduced + H+ + Nicotinamide adenine dinucleotide phosphate  (cytosol)
Subsystem: Iron uptake and metabolism

1. Beta-glucuronidase (tryptophanyl)
   H2O + Tryptophanyl-beta-D-glucuronide → D-Glucuronate + H+ + L-Tryptophan  (cytosol)
2. Glucuronosyltransferase (tryptophanyl)
   L-Tryptophan + UDP-D-glucuronate ⇌ UDP + Tryptophanyl-beta-D-glucuronide  (cytosol)
Subsystem: Galactose metabolism

1. 4-aminobutyrate/glutamate antiport
   4-Aminobutanoate [cytosol] + L-Glutamate [extracellular space] ⇌ L-Glutamate [cytosol] + 4-Aminobutanoate [extracellular space]
Subsystem: Putative Transporters

1. Glyoxalate carboligase, EC 4.1.1.47
   2 Glyoxylate + H+ → CO2 + 2 Hydroxy 3 oxopropanoate  (cytosol)
2. 2 hydroxy 3 oxopropionate reductase  NAD, EC 1.1.1, 1.1.1.60
   (R)-Glycerate + Nicotinamide adenine dinucleotide ⇌ H+ + Nicotinamide adenine dinucleotide - reduced + 2 Hydroxy 3 oxopropanoate  (cytosol)
   Genes: WP_072333436.1
Subsystem: Carbohydrates and related molecules

1. Glycolate oxidase, EC 1.1.3.15
   Glycolate + O2 → Glyoxylate + Hydrogen peroxide  (cytosol)
   Genes: WP_072336064.1 or WP_072336733.1
2. Serine-glyoxilate aminotransferase, EC 2.6.1.45
   Glyoxylate + L-Serine ⇌ Glycine + Hydroxypyruvate  (cytosol)
   Genes: WP_072331617.1
Subsystem: Glyoxylate and dicarboxylate metabolism

1. Hydroxyacylglutathione hydrolase, EC 3.1.2.6
   H2O + (R)-S-Lactoylglutathione → Reduced glutathione + H+ + D-Lactate  (cytosol)
   Genes: WP_072334140.1
2. Methylglyoxal synthase, EC 4.2.3.3
   Dihydroxyacetone phosphate → Methylglyoxal + Phosphate  (cytosol)
   Genes: none (spontaneous)
Subsystem: Methylglyoxal Metabolism

1. Glyoxalase I; Ni-dependent, EC 4.4.1.5
   (R)-S-Lactoylglutathione ⇌ Reduced glutathione + Methylglyoxal  (cytosol)
Subsystem: Calvin cycle/Pentose phosphate pathway

1. Hydroxylamine reductase, EC 1.7.99.1
   2 H+ + Nicotinamide adenine dinucleotide - reduced + Hydroxylamine → H2O + Nicotinamide adenine dinucleotide + Ammonium  (cytosol)
   Genes: WP_072334877.1
Subsystem: Nitrite metabolism

1. Nitrite transport, extracellular
   Nitrite [cytosol] → Nitrite [extracellular space]
   Genes: WP_072337679.1
Subsystem: Channel-type facilitator

1. Ammomnium proton dissociation
   H+ + Ammonia ⇌ Ammonium  (cytosol)
   Genes: none (spontaneous)
Subsystem: Other

1. Nucleoside-triphosphatase (ATP), EC 3.6.4.9
   ATP + H2O → ADP + H+ + Phosphate  (cytosol)
   Genes: WP_072336681.1 or WP_072337397.1
2. ATP maintenance requirement, EC 3.6.1.15, 3.6.1.3, 3.6.1.5
   ATP + H2O → ADP + H+ + Phosphate  (cytosol)
   Genes: none (spontaneous)
Subsystem: Biomass and maintenance functions

1. Nitrite Reductase (hydroxylamine forming)
   5 H+ + Nitrite + 2 Ferredoxin (reduced form 4:2) → H2O + 2 Ferredoxin (oxidized form 4:2) + Hydroxylamine  (cytosol)
Subsystem: Nitrate Reduction Pathway

1. 2-ketoglutarate ferredoxin oxidoreductase
   2-Oxoglutarate + Coenzyme A + Ferredoxin (oxidized form 4:2) → CO2 + H+ + Succinyl-CoA + Ferredoxin (reduced form 4:2)  (cytosol)
   Genes: WP_072332048.1 and WP_072332051.1 and WP_072332054.1 and WP_072332057.1
Subsystem: Central Metabolism

1. Pyruvate carboxylase, EC 6.4.1.1
   ATP + Bicarbonate + Pyruvate → ADP + H+ + Oxaloacetate + Phosphate  (cytosol)
   Genes: WP_072333029.1 or WP_072337723.1
Subsystem: TCA cycle

1. Polyphosphate kinase
   ATP + Diphosphate → ADP + Inorganic triphosphate  (cytosol)
   Genes: WP_072332983.1 or WP_072335260.1
2. Polyphosphate kinase
   ATP + Phosphate → ADP + Diphosphate  (cytosol)
   Genes: WP_072332983.1
Subsystem: Respiration

1. Raffinose hydrolyzing enzyme, EC 3.2.1.26
   H2O + Raffinose → D-Fructose + Melibiose  (cytosol)
   Genes: WP_072335116.1
Subsystem: Raffinose Metabolism

1. D sorbitol transport in via proton symport
   H+ [extracellular space] + D-Sorbitol [extracellular space] → H+ [cytosol] + D-Sorbitol [cytosol]
Subsystem: Secondary transporters

1. SER AL, EC 4.3.1.19
   L-Serine → H+ + Pyruvate + Ammonia  (cytosol)
   Genes: WP_072334231.1
Subsystem: Glycine, serine and threonine metabolism

1. Sucrose phosphate synthase, EC 2.4.1.14
   D-Fructose 6-phosphate + UDPglucose → H+ + Sucrose 6-phosphate + UDP  (cytosol)
Subsystem: Glycogen and sucrose metabolism

1. Serine-pyruvate aminotransferase, EC 2.6.1.51
   Pyruvate + L-Serine ⇌ L-Alanine + Hydroxypyruvate  (cytosol)
   Genes: WP_072331617.1
Subsystem: Alanine, aspartate and glutamate metabolism

1. Succinate transport via ABC system
   ATP [cytosol] + H2O [cytosol] + Succinate [extracellular space] → ADP [cytosol] + H+ [cytosol] + Phosphate [cytosol] + Succinate [cytosol]
   Genes: WP_072337632.1
Subsystem: SUCC transport

1. Sucrose transport in via ABC transport
   ATP [cytosol] + H2O [cytosol] + Sucrose [extracellular space] → ADP [cytosol] + H+ [cytosol] + Phosphate [cytosol] + Sucrose [cytosol]
Subsystem: SUC transport

1. Sulfite reductase  NADPH2, EC 1.8.1.2
   4 H+ + 3 Nicotinamide adenine dinucleotide phosphate - reduced + Sulfite → 3 H2O + Hydrogen sulfide + 3 Nicotinamide adenine dinucleotide phosphate  (cytosol)
   Genes: WP_072334417.1
Subsystem: Phosphate and sulfur

1. DTDP-4-dehydrorhamnose reductase, EC 1.1.1.133
   DTDP-L-rhamnose + Nicotinamide adenine dinucleotide phosphate ⇌ DTDP-4-dehydro-6-deoxy-L-mannose + H+ + Nicotinamide adenine dinucleotide phosphate - reduced  (cytosol)
   Genes: WP_072332220.1
Subsystem: Lipopolysaccharide biosynthesis

1. Thiosulfate Reductase, EC 2.8.1.3
   2 Reduced glutathione + Thiosulfate ⇌ Oxidized glutathione + Hydrogen sulfide + Sulfite  (cytosol)
Subsystem: Sulfur metabolism

1. UDP-N-acetyl-D-glucosamine 2-epimerase (Hydrolysis), EC 5.1.3.7
   H2O + UDP-N-acetyl-D-glucosamine → N-Acetyl-D-mannosamine + H+ + UDP  (cytosol)
   Genes: WP_072332763.1
Subsystem: Aminosugar metabolism